One subsystem of 1196189.3 (emmamglass/PATHGENN), a genome-scale metabolic model of Listeria monocytogenes serotype 1/2a str. 10-1046: 4 reactions and 3 genes.
The model file names no subsystems; reactions are grouped by the subsystem or pathway that their identifiers have in BiGG, VMH, KEGG or MetaCyc, so a group may be only a fragment of its pathway.
Identifiers like lmn:LM5578_0721 are KEGG genes, often of other species, which seem to stand in for this genome's matching genes.

1. 4-Methylcatechol:oxygen 2,3-oxidoreductase(decyclizing), EC 1.13.11.2
   4-Methylcatechol + O2 => 2-Hydroxy-5-methyl-cis,cis-muconic semialdehyde + H+  (cytosol)
   Genes: lmn:LM5578_0721

2. 3-Methylcatechol:oxygen 2,3-oxidoreductase(decyclizing), EC 1.13.11.2
   3-Methylcatechol + O2 => 2-Hydroxy-6-oxo-hept-2,4-dienoate + H+  (cytosol)
   Genes: lmn:LM5578_0721

3. 2-Hydroxy-5-Methyl-Cis,Cis-Muconate 2-Oxo-5-Methyl-Cis-Muconate Isomerase, EC 5.3.2.-
   2-Hydroxy-5-methyl-cis,cis-muconate <=> 2-Oxo-5-methyl-cis-muconate  (cytosol)
   Genes: lmo:lmo2564

4. Propanal:Nad+ Oxidoreductase (Coa-Acylating), EC 1.2.1.-, 1.2.1.87
   NAD + CoA + Propanal <=> NADH + H+ + Propionyl-CoA  (cytosol)
   Genes: lmn:LM5578_1238

Genes: lmn:LM5578_0721, lmo:lmo2564, lmn:LM5578_1238

Subsystem: Xylene degradation